Pathway: Metabolic pathways - Chryseobacterium sp. KCF3-3 (part 1 of 3)
KEGG pathway chrk01100
Organism: Chryseobacterium sp. KCF3-3 (Prokaryotes > Bacteria > Bacteroidota > Chryseobacterium)
Projected from a reference pathway through KEGG orthologs, so not all of it need apply to this organism.
Only part of this genome's gene assignments is listed here.
Class: Pathway map

Fatty acid biosynthesis, elongation (module M00083, complete in this genome):
Step 1: Acetyl-[acyl-carrier protein] + Malonyl-[acyl-carrier protein] <=> Acetoacetyl-[acp]. Acetyl-[acyl-carrier protein] + Malonyl-[acyl-carrier protein] <=> Acetoacetyl-[acp] + CO2 + Acyl-carrier protein (R04355, EC 2.3.1.179). Catalysed by 3-oxoacyl-[acyl-carrier-protein] synthase II: fabF_1 (KCF3NO3_09690).
Step 2: Acetoacetyl-[acp] <=> (3R)-3-Hydroxybutanoyl-[acyl-carrier protein]. (3R)-3-Hydroxybutanoyl-[acyl-carrier protein] + NADP+ <=> Acetoacetyl-[acp] + NADPH + H+ (R04533, EC 1.1.1.100). Catalysed by 3-oxoacyl-[acyl-carrier protein] reductase: fabG_1 (KCF3NO3_11760), KCF3NO3_43980, KCF3NO3_44000.
Step 3: (3R)-3-Hydroxybutanoyl-[acyl-carrier protein] <=> But-2-enoyl-[acyl-carrier protein]. Reaction R04428.
Step 4: But-2-enoyl-[acyl-carrier protein] <=> Butyryl-[acp]. Reaction R04429 or R04430.
Step 5: Butyryl-[acp] + Malonyl-[acyl-carrier protein] <=> 3-Oxohexanoyl-[acp]. Butyryl-[acp] + Malonyl-[acyl-carrier protein] <=> 3-Oxohexanoyl-[acp] + CO2 + Acyl-carrier protein (R04952, EC 2.3.1.179). Catalysed by 3-oxoacyl-[acyl-carrier-protein] synthase II: fabF_1.
Step 6: 3-Oxohexanoyl-[acp] <=> (3R)-3-Hydroxyhexanoyl-[acyl-carrier protein]. (3R)-3-Hydroxyhexanoyl-[acyl-carrier protein] + NADP+ <=> 3-Oxohexanoyl-[acp] + NADPH + H+ (R04953, EC 1.1.1.100). Catalysed by 3-oxoacyl-[acyl-carrier protein] reductase: fabG_1, KCF3NO3_43980, KCF3NO3_44000.
Step 7: (3R)-3-Hydroxyhexanoyl-[acyl-carrier protein] <=> trans-Hex-2-enoyl-[acp]. Reaction R04954.
Step 8: trans-Hex-2-enoyl-[acp] <=> Hexanoyl-[acp]. Reaction R04955 or R04956.
Step 9: Hexanoyl-[acp] + Malonyl-[acyl-carrier protein] <=> 3-Oxooctanoyl-[acp]. Hexanoyl-[acp] + Malonyl-[acyl-carrier protein] <=> 3-Oxooctanoyl-[acp] + CO2 + Acyl-carrier protein (R04957, EC 2.3.1.179). Catalysed by 3-oxoacyl-[acyl-carrier-protein] synthase II: fabF_1.
Step 10: 3-Oxooctanoyl-[acp] <=> (3R)-3-Hydroxyoctanoyl-[acyl-carrier protein]. (3R)-3-Hydroxyoctanoyl-[acyl-carrier protein] + NADP+ <=> 3-Oxooctanoyl-[acp] + NADPH + H+ (R04536, EC 1.1.1.100). Catalysed by 3-oxoacyl-[acyl-carrier protein] reductase: fabG_1, KCF3NO3_43980, KCF3NO3_44000.
Step 11: (3R)-3-Hydroxyoctanoyl-[acyl-carrier protein] <=> trans-Oct-2-enoyl-[acp]. Reaction R04537.
Step 12: trans-Oct-2-enoyl-[acp] <=> Octanoyl-[acp]. Reaction R04958 or R04959.
Step 13: Octanoyl-[acp] + Malonyl-[acyl-carrier protein] <=> 3-Oxodecanoyl-[acp]. Octanoyl-[acp] + Malonyl-[acyl-carrier protein] <=> 3-Oxodecanoyl-[acp] + CO2 + Acyl-carrier protein (R04960, EC 2.3.1.179). Catalysed by 3-oxoacyl-[acyl-carrier-protein] synthase II: fabF_1.
Step 14: 3-Oxodecanoyl-[acp] <=> (3R)-3-Hydroxydecanoyl-[acyl-carrier protein]. (3R)-3-Hydroxydecanoyl-[acyl-carrier protein] + NADP+ <=> 3-Oxodecanoyl-[acp] + NADPH (R04534, EC 1.1.1.100). Catalysed by 3-oxoacyl-[acyl-carrier protein] reductase: fabG_1, KCF3NO3_43980, KCF3NO3_44000.
Step 15: (3R)-3-Hydroxydecanoyl-[acyl-carrier protein] <=> trans-Dec-2-enoyl-[acp]. Reaction R04535.
Step 16: trans-Dec-2-enoyl-[acp] <=> Decanoyl-[acp]. Reaction R04961 or R04962.
Step 17: Decanoyl-[acp] + Malonyl-[acyl-carrier protein] <=> 3-Oxododecanoyl-[acp]. Decanoyl-[acp] + Malonyl-[acyl-carrier protein] <=> 3-Oxododecanoyl-[acp] + CO2 + Acyl-carrier protein (R04963, EC 2.3.1.179). Catalysed by 3-oxoacyl-[acyl-carrier-protein] synthase II: fabF_1.
Step 18: 3-Oxododecanoyl-[acp] <=> (3R)-3-Hydroxydodecanoyl-[acyl-carrier protein]. (3R)-3-Hydroxydodecanoyl-[acyl-carrier protein] + NADP+ <=> 3-Oxododecanoyl-[acp] + NADPH + H+ (R04964, EC 1.1.1.100). Catalysed by 3-oxoacyl-[acyl-carrier protein] reductase: fabG_1, KCF3NO3_43980, KCF3NO3_44000.
Step 19: (3R)-3-Hydroxydodecanoyl-[acyl-carrier protein] <=> trans-Dodec-2-enoyl-[acp]. Reaction R04965.
Step 20: trans-Dodec-2-enoyl-[acp] <=> Dodecanoyl-[acyl-carrier protein]. Reaction R04724 or R04725.
Step 21: Dodecanoyl-[acyl-carrier protein] + Malonyl-[acyl-carrier protein] <=> 3-Oxotetradecanoyl-[acp]. Dodecanoyl-[acyl-carrier protein] + Malonyl-[acyl-carrier protein] <=> 3-Oxotetradecanoyl-[acp] + CO2 + Acyl-carrier protein (R04726, EC 2.3.1.179). Catalysed by 3-oxoacyl-[acyl-carrier-protein] synthase II: fabF_1.
Step 22: 3-Oxotetradecanoyl-[acp] <=> (3R)-3-Hydroxytetradecanoyl-[acyl-carrier protein]. (3R)-3-Hydroxytetradecanoyl-[acyl-carrier protein] + NADP+ <=> 3-Oxotetradecanoyl-[acp] + NADPH + H+ (R04566, EC 1.1.1.100). Catalysed by 3-oxoacyl-[acyl-carrier protein] reductase: fabG_1, KCF3NO3_43980, KCF3NO3_44000.
Step 23: (3R)-3-Hydroxytetradecanoyl-[acyl-carrier protein] <=> trans-Tetradec-2-enoyl-[acp]. Reaction R04568.
Step 24: trans-Tetradec-2-enoyl-[acp] <=> Tetradecanoyl-[acp]. Reaction R04966 or R04967.
Step 25: Tetradecanoyl-[acp] + Malonyl-[acyl-carrier protein] <=> 3-Oxohexadecanoyl-[acp]. Tetradecanoyl-[acp] + Malonyl-[acyl-carrier protein] <=> 3-Oxohexadecanoyl-[acp] + CO2 + Acyl-carrier protein (R04968, EC 2.3.1.179). Catalysed by 3-oxoacyl-[acyl-carrier-protein] synthase II: fabF_1.
Step 26: 3-Oxohexadecanoyl-[acp] <=> (3R)-3-Hydroxypalmitoyl-[acyl-carrier protein]. (3R)-3-Hydroxypalmitoyl-[acyl-carrier protein] + NADP+ <=> 3-Oxohexadecanoyl-[acp] + NADPH + H+ (R04543, EC 1.1.1.100). Catalysed by 3-oxoacyl-[acyl-carrier protein] reductase: fabG_1, KCF3NO3_43980, KCF3NO3_44000.
Step 27: (3R)-3-Hydroxypalmitoyl-[acyl-carrier protein] <=> trans-Hexadec-2-enoyl-[acp]. Reaction R04544.
Step 28: trans-Hexadec-2-enoyl-[acp] <=> Hexadecanoyl-[acp]. Reaction R04969 or R04970.

Histidine biosynthesis, PRPP => histidine (module M00026, complete in this genome):
Step 1: 5-Phospho-alpha-D-ribose 1-diphosphate <=> 1-(5-Phospho-D-ribosyl)-ATP. 1-(5-Phospho-D-ribosyl)-ATP + Diphosphate <=> ATP + 5-Phospho-alpha-D-ribose 1-diphosphate (R01071, EC 2.4.2.17). Catalysed by ATP phosphoribosyltransferase: hisG (KCF3NO3_38460).
Step 2: 1-(5-Phospho-D-ribosyl)-ATP <=> Phosphoribosyl-AMP. 1-(5-Phospho-D-ribosyl)-ATP + H2O <=> Phosphoribosyl-AMP + Diphosphate (R04035, EC 3.6.1.31). Catalysed by phosphoribosyl-AMP cyclohydrolase / phosphoribosyl-ATP pyrophosphohydrolase: hisIE (KCF3NO3_38540).
Step 3: Phosphoribosyl-AMP <=> 5-(5-Phospho-D-ribosylaminoformimino)-1-(5-phosphoribosyl)-imidazole-4-carboxamide. Phosphoribosyl-AMP + H2O <=> 5-(5-Phospho-D-ribosylaminoformimino)-1-(5-phosphoribosyl)-imidazole-4-carboxamide (R04037, EC 3.5.4.19). Catalysed by phosphoribosyl-AMP cyclohydrolase / phosphoribosyl-ATP pyrophosphohydrolase: hisIE.
Step 4: 5-(5-Phospho-D-ribosylaminoformimino)-1-(5-phosphoribosyl)-imidazole-4-carboxamide <=> N-(5'-Phospho-D-1'-ribulosylformimino)-5-amino-1-(5''-phospho-D-ribosyl)-4-imidazolecarboxamide (R04640, EC 5.3.1.16). Catalysed by phosphoribosylformimino-5-aminoimidazole carboxamide ribotide isomerase: hisA (KCF3NO3_38520).
Step 5: N-(5'-Phospho-D-1'-ribulosylformimino)-5-amino-1-(5''-phospho-D-ribosyl)-4-imidazolecarboxamide <=> D-erythro-1-(Imidazol-4-yl)glycerol 3-phosphate. N-(5'-Phospho-D-1'-ribulosylformimino)-5-amino-1-(5''-phospho-D-ribosyl)-4-imidazolecarboxamide + L-Glutamine <=> D-erythro-1-(Imidazol-4-yl)glycerol 3-phosphate + 1-(5'-Phosphoribosyl)-5-amino-4-imidazolecarboxamide + L-Glutamate (R04558, EC 4.3.2.10). Catalysed by imidazole glycerol-phosphate synthase subunit HisF: hisF (KCF3NO3_38530); imidazole glycerol-phosphate synthase subunit HisH: hisH (KCF3NO3_38510).
Step 6: D-erythro-1-(Imidazol-4-yl)glycerol 3-phosphate <=> 3-(Imidazol-4-yl)-2-oxopropyl phosphate. D-erythro-1-(Imidazol-4-yl)glycerol 3-phosphate <=> 3-(Imidazol-4-yl)-2-oxopropyl phosphate + H2O (R03457, EC 4.2.1.19). Catalysed by imidazoleglycerol-phosphate dehydratase / histidinol-phosphatase: hisB (KCF3NO3_38500).
Step 7: 3-(Imidazol-4-yl)-2-oxopropyl phosphate <=> L-Histidinol phosphate. L-Histidinol phosphate + 2-Oxoglutarate <=> 3-(Imidazol-4-yl)-2-oxopropyl phosphate + L-Glutamate (R03243, EC 2.6.1.9). Catalysed by histidinol-phosphate aminotransferase: hisC (KCF3NO3_38490).
Step 8: L-Histidinol phosphate <=> L-Histidinol. L-Histidinol phosphate + H2O <=> L-Histidinol + Orthophosphate (R03013, EC 3.1.3.15). Catalysed by imidazoleglycerol-phosphate dehydratase / histidinol-phosphatase: hisB.
Step 9: L-Histidinol <=> L-Histidinal. L-Histidinol + NAD+ <=> L-Histidinal + NADH + H+ (R03012, EC 1.1.1.23). Catalysed by histidinol dehydrogenase: hisD (KCF3NO3_38470).
Step 10: L-Histidinal <=> L-Histidine. L-Histidinal + H2O + NAD+ <=> L-Histidine + NADH + H+ (R01163, EC 1.1.1.23). Catalysed by histidinol dehydrogenase: hisD.

Valine/isoleucine biosynthesis, pyruvate => valine / 2-oxobutanoate => isoleucine (module M00019, complete in this genome):
Step 1: Pyruvate <=> (S)-2-Acetolactate. (S)-2-Acetolactate + CO2 <=> 2 Pyruvate (R00226, EC 2.2.1.6). Catalysed by acetolactate synthase I/II/III large subunit: ilvB (KCF3NO3_29020).
Step 2: (S)-2-Acetolactate <=> 3-Hydroxy-3-methyl-2-oxobutanoic acid (R05071, EC 1.1.1.86). Catalysed by ketol-acid reductoisomerase: ilvC (KCF3NO3_29040).
Step 3: 3-Hydroxy-3-methyl-2-oxobutanoic acid => (R)-2,3-Dihydroxy-3-methylbutanoate. (R)-2,3-Dihydroxy-3-methylbutanoate + NADP+ <=> 3-Hydroxy-3-methyl-2-oxobutanoic acid + NADPH + H+ (R04440, EC 1.1.1.86). Catalysed by ketol-acid reductoisomerase: ilvC.
* Alternative to steps 2-3: (S)-2-Acetolactate => (R)-2,3-Dihydroxy-3-methylbutanoate. (R)-2,3-Dihydroxy-3-methylbutanoate + NADP+ <=> (S)-2-Acetolactate + NADPH + H+ (R04439, EC 1.1.1.86). Catalysed by ketol-acid reductoisomerase: ilvC.
Step 4: (R)-2,3-Dihydroxy-3-methylbutanoate <=> 3-Methyl-2-oxobutanoic acid. (R)-2,3-Dihydroxy-3-methylbutanoate <=> 3-Methyl-2-oxobutanoic acid + H2O (R04441, EC 4.2.1.9). Catalysed by dihydroxy-acid dehydratase: ilvD (KCF3NO3_29010).
Step 5: 3-Methyl-2-oxobutanoic acid <=> L-Valine. Reaction R01214.
Step 6: New starting compound: 2-Oxobutanoate <=> (S)-2-Aceto-2-hydroxybutanoate. Pyruvate + 2-Oxobutanoate <=> (S)-2-Aceto-2-hydroxybutanoate + CO2 (R08648, EC 2.2.1.6). Catalysed by acetolactate synthase I/II/III large subunit: ilvB.
Step 7: (S)-2-Aceto-2-hydroxybutanoate <=> (R)-3-Hydroxy-3-methyl-2-oxopentanoate (R05069, EC 1.1.1.86). Catalysed by ketol-acid reductoisomerase: ilvC.
Step 8: (R)-3-Hydroxy-3-methyl-2-oxopentanoate => (R)-2,3-Dihydroxy-3-methylpentanoate. (R)-2,3-Dihydroxy-3-methylpentanoate + NADP+ <=> (R)-3-Hydroxy-3-methyl-2-oxopentanoate + NADPH + H+ (R05068, EC 1.1.1.86). Catalysed by ketol-acid reductoisomerase: ilvC.
Step 9: (R)-2,3-Dihydroxy-3-methylpentanoate <=> (S)-3-Methyl-2-oxopentanoic acid. (R)-2,3-Dihydroxy-3-methylpentanoate <=> (S)-3-Methyl-2-oxopentanoic acid + H2O (R05070, EC 4.2.1.9). Catalysed by dihydroxy-acid dehydratase: ilvD.
Step 10: (S)-3-Methyl-2-oxopentanoic acid <=> L-Isoleucine. Reaction R02199.

Glycolysis (Embden-Meyerhof pathway), glucose => pyruvate (module M00001, complete in this genome):
Step 1: alpha-D-Glucose <=> alpha-D-Glucose 6-phosphate. ATP + alpha-D-Glucose <=> ADP + alpha-D-Glucose 6-phosphate (R01786, EC 2.7.1.2). Catalysed by glucokinase: glk (KCF3NO3_28670).
Step 2: alpha-D-Glucose 6-phosphate <=> D-Fructose 6-phosphate (R13199, EC 5.3.1.9). Catalysed by glucose-6-phosphate isomerase: pgi (KCF3NO3_12630).
Step 3: D-Fructose 6-phosphate <=> D-Fructose 1,6-bisphosphate. ATP + D-Fructose 6-phosphate <=> ADP + D-Fructose 1,6-bisphosphate (R00756, EC 2.7.1.11). Catalysed by 6-phosphofructokinase 1: pfkA (KCF3NO3_08110).
Step 4: D-Fructose 1,6-bisphosphate <=> Glycerone phosphate + D-Glyceraldehyde 3-phosphate (R01068, EC 4.1.2.13). Catalysed by fructose-bisphosphate aldolase, class II: fbaA (KCF3NO3_16450).
Step 5: Glycerone phosphate <=> D-Glyceraldehyde 3-phosphate. D-Glyceraldehyde 3-phosphate <=> Glycerone phosphate (R01015, EC 5.3.1.1). Catalysed by triosephosphate isomerase (TIM): tpiA (KCF3NO3_28950).
Step 6: D-Glyceraldehyde 3-phosphate <=> 3-Phospho-D-glyceroyl phosphate. D-Glyceraldehyde 3-phosphate + Orthophosphate + NAD+ <=> 3-Phospho-D-glyceroyl phosphate + NADH + H+ (R01061, EC 1.2.1.12). Catalysed by glyceraldehyde 3-phosphate dehydrogenase (phosphorylating): gapA (KCF3NO3_08120).
Step 7: 3-Phospho-D-glyceroyl phosphate <=> 3-Phospho-D-glycerate. Reaction R01512.
Step 8: 3-Phospho-D-glycerate <=> 2-Phospho-D-glycerate. 2-Phospho-D-glycerate <=> 3-Phospho-D-glycerate (R01518, EC 5.4.2.12). Catalysed by 2,3-bisphosphoglycerate-independent phosphoglycerate mutase: gpmI (KCF3NO3_36520).
Step 9: 2-Phospho-D-glycerate <=> Phosphoenolpyruvate. 2-Phospho-D-glycerate <=> Phosphoenolpyruvate + H2O (R00658, EC 4.2.1.11). Catalysed by enolase 1/2/3: eno (KCF3NO3_20910).
Step 10: Phosphoenolpyruvate <=> Pyruvate. ATP + Pyruvate <=> ADP + Phosphoenolpyruvate (R00200, EC 2.7.1.40). Catalysed by pyruvate kinase: pyk (KCF3NO3_09720).

De novo purine biosynthesis, PRPP + glutamine => IMP (module M00048, complete in this genome):
Step 1: 5-Phospho-alpha-D-ribose 1-diphosphate + L-Glutamine <=> 5-Phosphoribosylamine. 5-Phosphoribosylamine + Diphosphate + L-Glutamate <=> L-Glutamine + 5-Phospho-alpha-D-ribose 1-diphosphate + H2O (R01072, EC 2.4.2.14). Catalysed by amidophosphoribosyltransferase: purF (KCF3NO3_38940).
Step 2: 5-Phosphoribosylamine <=> 5'-Phosphoribosylglycinamide. ATP + 5-Phosphoribosylamine + Glycine <=> ADP + Orthophosphate + 5'-Phosphoribosylglycinamide (R04144, EC 6.3.4.13). Catalysed by phosphoribosylamine---glycine ligase: purD (KCF3NO3_31510).
Step 3: 5'-Phosphoribosylglycinamide <=> 5'-Phosphoribosyl-N-formylglycinamide. 10-Formyltetrahydrofolate + 5'-Phosphoribosylglycinamide <=> Tetrahydrofolate + 5'-Phosphoribosyl-N-formylglycinamide (R04325, EC 2.1.2.2). Catalysed by phosphoribosylglycinamide formyltransferase 1: purN (KCF3NO3_31490).
Step 4: 5'-Phosphoribosyl-N-formylglycinamide <=> 2-(Formamido)-N1-(5'-phosphoribosyl)acetamidine. Reaction R04463.
Step 5: 2-(Formamido)-N1-(5'-phosphoribosyl)acetamidine <=> Aminoimidazole ribotide. ATP + 2-(Formamido)-N1-(5'-phosphoribosyl)acetamidine <=> ADP + Orthophosphate + Aminoimidazole ribotide (R04208, EC 6.3.3.1). Catalysed by phosphoribosylformylglycinamidine cyclo-ligase: purM (KCF3NO3_31480).
Step 6: Aminoimidazole ribotide <=> 5-Carboxyamino-1-(5-phospho-D-ribosyl)imidazole. Reaction R07404.
Step 7: 5-Carboxyamino-1-(5-phospho-D-ribosyl)imidazole <=> 1-(5-Phospho-D-ribosyl)-5-amino-4-imidazolecarboxylate (R07405, EC 5.4.99.18). Catalysed by 5-(carboxyamino)imidazole ribonucleotide mutase: purE (KCF3NO3_02160).
Step 8: 1-(5-Phospho-D-ribosyl)-5-amino-4-imidazolecarboxylate <=> 1-(5'-Phosphoribosyl)-5-amino-4-(N-succinocarboxamide)-imidazole. Reaction R04591.
Step 9: 1-(5'-Phosphoribosyl)-5-amino-4-(N-succinocarboxamide)-imidazole <=> 1-(5'-Phosphoribosyl)-5-amino-4-imidazolecarboxamide. 1-(5'-Phosphoribosyl)-5-amino-4-(N-succinocarboxamide)-imidazole <=> Fumarate + 1-(5'-Phosphoribosyl)-5-amino-4-imidazolecarboxamide (R04559, EC 4.3.2.2). Catalysed by adenylosuccinate lyase: purB (KCF3NO3_46040).
Step 10: 1-(5'-Phosphoribosyl)-5-amino-4-imidazolecarboxamide <=> 1-(5'-Phosphoribosyl)-5-formamido-4-imidazolecarboxamide. 10-Formyltetrahydrofolate + 1-(5'-Phosphoribosyl)-5-amino-4-imidazolecarboxamide <=> Tetrahydrofolate + 1-(5'-Phosphoribosyl)-5-formamido-4-imidazolecarboxamide (R04560, EC 2.1.2.3). Catalysed by phosphoribosylaminoimidazolecarboxamide formyltransferase / IMP cyclohydrolase: purH (KCF3NO3_31500).
Step 11: 1-(5'-Phosphoribosyl)-5-formamido-4-imidazolecarboxamide <=> IMP. IMP + H2O <=> 1-(5'-Phosphoribosyl)-5-formamido-4-imidazolecarboxamide (R01127, EC 3.5.4.10). Catalysed by phosphoribosylaminoimidazolecarboxamide formyltransferase / IMP cyclohydrolase: purH.

Gluconeogenesis, oxaloacetate => fructose-6P (module M00003, complete in this genome):
Step 1: Oxaloacetate <=> Phosphoenolpyruvate. ATP + Oxaloacetate <=> ADP + Phosphoenolpyruvate + CO2 (R00341, EC 4.1.1.49). Catalysed by phosphoenolpyruvate carboxykinase (ATP): pckA (KCF3NO3_19630).
Step 2: Phosphoenolpyruvate <=> 2-Phospho-D-glycerate. Reaction R00658 (eno), as in step 9 of module M00001.
Step 3: 2-Phospho-D-glycerate <=> 3-Phospho-D-glycerate. Reaction R01518 (gpmI), as in step 8 of module M00001.
Step 4: 3-Phospho-D-glycerate <=> 3-Phospho-D-glyceroyl phosphate. Reaction R01512.
Step 5: 3-Phospho-D-glyceroyl phosphate <=> D-Glyceraldehyde 3-phosphate. Reaction R01061 (gapA), as in step 6 of module M00001.
Step 6: D-Glyceraldehyde 3-phosphate <=> Glycerone phosphate. Reaction R01015 (tpiA), as in step 5 of module M00001.
Step 7: Glycerone phosphate + D-Glyceraldehyde 3-phosphate <=> D-Fructose 1,6-bisphosphate. Reaction R01068 (fbaA), as in step 4 of module M00001.
Step 8: D-Fructose 1,6-bisphosphate <=> D-Fructose 6-phosphate. D-Fructose 1,6-bisphosphate + H2O <=> D-Fructose 6-phosphate + Orthophosphate (R00762, EC 3.1.3.11). Catalysed by fructose-1,6-bisphosphatase I: fbp (KCF3NO3_02910).

Pentose phosphate pathway, oxidative phase, glucose-6P => ribulose-5P (module M00006, complete in this genome):
Step 1: beta-D-Glucose 6-phosphate <=> D-Glucono-1,5-lactone 6-phosphate. beta-D-Glucose 6-phosphate + NADP+ <=> D-Glucono-1,5-lactone 6-phosphate + NADPH + H+ (R02736, EC 1.1.1.363, 1.1.1.49). Catalysed by glucose-6-phosphate 1-dehydrogenase: zwf (KCF3NO3_43830). Alternatively: beta-D-Glucose 6-phosphate + NAD+ <=> D-Glucono-1,5-lactone 6-phosphate + NADH + H+ (R10907, EC 1.1.1.363). Catalysed by glucose-6-phosphate 1-dehydrogenase: zwf.
Step 2: D-Glucono-1,5-lactone 6-phosphate <=> 6-Phospho-D-gluconate. D-Glucono-1,5-lactone 6-phosphate + H2O <=> 6-Phospho-D-gluconate (R02035, EC 3.1.1.31). Catalysed by 6-phosphogluconolactonase: pgl (KCF3NO3_43820).
Step 3: 6-Phospho-D-gluconate <=> D-Ribulose 5-phosphate. 6-Phospho-D-gluconate + NADP+ <=> D-Ribulose 5-phosphate + CO2 + NADPH + H+ (R01528, EC 1.1.1.44). Catalysed by 6-phosphogluconate dehydrogenase: gndA (KCF3NO3_43840). Alternatively: 6-Phospho-D-gluconate + NAD+ <=> D-Ribulose 5-phosphate + CO2 + NADH + H+ (R10221, EC 1.1.1.343). Catalysed by 6-phosphogluconate dehydrogenase: gndA.

NAD biosynthesis, aspartate => quinolinate => NAD (module M00115, complete in this genome):
Step 1: L-Aspartate <=> Iminoaspartate. L-Aspartate + Oxygen <=> Iminoaspartate + Hydrogen peroxide (R00481, EC 1.4.3.16). Catalysed by L-aspartate oxidase: nadB (KCF3NO3_18960).
Step 2: Iminoaspartate <=> Quinolinate. Quinolinate + 2 H2O + Orthophosphate <=> Iminoaspartate + Glycerone phosphate (R04292, EC 2.5.1.72). Catalysed by quinolinate synthase: nadA (KCF3NO3_07520).
Step 3: Quinolinate <=> Nicotinate D-ribonucleotide. Nicotinate D-ribonucleotide + Diphosphate + CO2 <=> Quinolinate + 5-Phospho-alpha-D-ribose 1-diphosphate (R03348, EC 2.4.2.19). Catalysed by nicotinate-nucleotide pyrophosphorylase (carboxylating): nadC (KCF3NO3_18950).
Step 4: Nicotinate D-ribonucleotide <=> Deamino-NAD+. ATP + Nicotinate D-ribonucleotide <=> Diphosphate + Deamino-NAD+ (R03005, EC 2.7.7.18). Catalysed by nicotinate-nucleotide adenylyltransferase: nadD (KCF3NO3_21100).
Step 5: Deamino-NAD+ <=> NAD+. ATP + Deamino-NAD+ + Ammonia <=> AMP + Diphosphate + NAD+ (R00189, EC 6.3.1.5). Catalysed by NAD+ synthase: nadE (KCF3NO3_03870).

Methylcitrate cycle (module M00982, complete in this genome):
Step 1: Oxaloacetate + Propanoyl-CoA <=> 2-Methylcitrate. 2-Methylcitrate + CoA <=> Propanoyl-CoA + Oxaloacetate + H2O (R00931, EC 2.3.3.5). Catalysed by 2-methylcitrate synthase: prpC (KCF3NO3_26990).
Step 2: 2-Methylcitrate <=> 2-Methyl-trans-aconitate. Reaction R11263.
Step 3: 2-Methyl-trans-aconitate <=> (Z)-But-2-ene-1,2,3-tricarboxylate. Reaction R11264.
* Alternative to steps 2-3: 2-Methylcitrate <=> (Z)-But-2-ene-1,2,3-tricarboxylate. 2-Methylcitrate <=> (Z)-But-2-ene-1,2,3-tricarboxylate + H2O (R04424, EC 4.2.1.79). Catalysed by 2-methylcitrate dehydratase: prpD (KCF3NO3_26980).
Step 4: (Z)-But-2-ene-1,2,3-tricarboxylate <=> (2S,3R)-3-Hydroxybutane-1,2,3-tricarboxylate. Reaction R04425.
Step 5: (2S,3R)-3-Hydroxybutane-1,2,3-tricarboxylate <=> Succinate. (2S,3R)-3-Hydroxybutane-1,2,3-tricarboxylate <=> Pyruvate + Succinate (R00409, EC 4.1.3.30). Catalysed by isocitrate/methylisocitrate lyase: aceA (KCF3NO3_06590); methylisocitrate lyase: prpB (KCF3NO3_27000).
Step 6: Succinate <=> Fumarate. Reaction R02164.
Step 7: Fumarate <=> (S)-Malate. (S)-Malate <=> Fumarate + H2O (R01082, EC 4.2.1.2). Catalysed by fumarate hydratase, class I: fumA (KCF3NO3_12920); fumarate hydratase, class II: fumC (KCF3NO3_12930).
Step 8: (S)-Malate <=> Oxaloacetate. (S)-Malate + NAD+ <=> Oxaloacetate + NADH + H+ (R00342, EC 1.1.1.37). Catalysed by malate dehydrogenase: KCF3NO3_04150.

Citrate cycle, second carbon oxidation, 2-oxoglutarate => oxaloacetate (module M00011, complete in this genome):
Step 1: 2-Oxoglutarate + Enzyme N6-(lipoyl)lysine => [Dihydrolipoyllysine-residue succinyltransferase] S-succinyldihydrolipoyllysine. Reaction R00621 then R03316 or R01700.
Step 2: [Dihydrolipoyllysine-residue succinyltransferase] S-succinyldihydrolipoyllysine => Succinyl-CoA + Enzyme N6-(dihydrolipoyl)lysine. Succinyl-CoA + Enzyme N6-(dihydrolipoyl)lysine <=> CoA + [Dihydrolipoyllysine-residue succinyltransferase] S-succinyldihydrolipoyllysine (R02570, EC 2.3.1.61). Catalysed by 2-oxoglutarate dehydrogenase E2 component (dihydrolipoamide succinyltransferase): KCF3NO3_42120.
Step 3: Enzyme N6-(dihydrolipoyl)lysine <=> Enzyme N6-(lipoyl)lysine. Enzyme N6-(dihydrolipoyl)lysine + NAD+ <=> Enzyme N6-(lipoyl)lysine + NADH + H+ (R07618, EC 1.8.1.4). Catalysed by dihydrolipoyl dehydrogenase: lpdA_1 (KCF3NO3_31650), lpdA_2 (KCF3NO3_42890), lpdA_3 (KCF3NO3_47940).
Step 4: Succinyl-CoA <=> Succinate. ATP + Succinate + CoA <=> ADP + Orthophosphate + Succinyl-CoA (R00405, EC 6.2.1.5). Catalysed by succinyl-CoA synthetase alpha subunit: sucD (KCF3NO3_04920); succinyl-CoA synthetase beta subunit: sucC (KCF3NO3_07980).
Step 5: Succinate <=> Fumarate. Reaction R02164.
Step 6: Fumarate <=> (S)-Malate. Reaction R01082 (fumA, fumC), as in step 7 of module M00982.
Step 7: (S)-Malate <=> Oxaloacetate. Reaction R00342 (KCF3NO3_04150), as in step 8 of module M00982.

Glyoxylate cycle (module M00012, complete in this genome):
Step 1: Acetyl-CoA + Oxaloacetate <=> Citrate. Citrate + CoA <=> Acetyl-CoA + H2O + Oxaloacetate (R00351, EC 2.3.3.5). Catalysed by 2-methylcitrate synthase: prpC.
Step 2: Citrate <=> cis-Aconitate. Reaction R01325.
Step 3: cis-Aconitate <=> Isocitrate. Reaction R01900.
Step 4: Isocitrate <=> Glyoxylate. Isocitrate <=> Succinate + Glyoxylate (R00479, EC 4.1.3.1). Catalysed by isocitrate/methylisocitrate lyase: aceA.
Step 5: Acetyl-CoA + Glyoxylate <=> (S)-Malate. (S)-Malate + CoA <=> Acetyl-CoA + H2O + Glyoxylate (R00472, EC 2.3.3.9). Catalysed by malate synthase: aceB (KCF3NO3_06600).
Step 6: (S)-Malate <=> Oxaloacetate. Reaction R00342 (KCF3NO3_04150), as in step 8 of module M00982.

Coenzyme A biosynthesis, pantothenate => CoA (module M00120, complete in this genome):
Step 1: Pantothenate <=> D-4'-Phosphopantothenate. Reaction R03018.
Step 2: D-4'-Phosphopantothenate <=> (R)-4'-Phosphopantothenoyl-L-cysteine. CTP + D-4'-Phosphopantothenate + L-Cysteine <=> CMP + Diphosphate + (R)-4'-Phosphopantothenoyl-L-cysteine (R04231, EC 6.3.2.5). Catalysed by phosphopantothenoylcysteine decarboxylase / phosphopantothenate---cysteine ligase: coaBC (KCF3NO3_13040).
Step 3: (R)-4'-Phosphopantothenoyl-L-cysteine <=> Pantetheine 4'-phosphate. (R)-4'-Phosphopantothenoyl-L-cysteine <=> Pantetheine 4'-phosphate + CO2 (R03269, EC 4.1.1.36). Catalysed by phosphopantothenoylcysteine decarboxylase / phosphopantothenate---cysteine ligase: coaBC.
Step 4: Pantetheine 4'-phosphate <=> Dephospho-CoA. ATP + Pantetheine 4'-phosphate <=> Diphosphate + Dephospho-CoA (R03035, EC 2.7.7.3). Catalysed by pantetheine-phosphate adenylyltransferase: coaD (KCF3NO3_22980).
Step 5: Dephospho-CoA <=> CoA. ATP + Dephospho-CoA <=> ADP + CoA (R00130, EC 2.7.1.24). Catalysed by dephospho-CoA kinase: coaE (KCF3NO3_09790).

Glycine cleavage system (module M00621, complete in this genome):
Step 1: Glycine + Lipoylprotein <=> [Protein]-S8-aminomethyldihydrolipoyllysine + CO2 (R03425, EC 1.4.4.2). Catalysed by glycine cleavage system P protein (glycine dehydrogenase): gcvP (KCF3NO3_45240).
Step 2: [Protein]-S8-aminomethyldihydrolipoyllysine + Tetrahydrofolate <=> Dihydrolipoylprotein + 5,10-Methylenetetrahydrofolate + Ammonia (R04125, EC 2.1.2.10). Catalysed by glycine cleavage system T protein (aminomethyltransferase): gcvT (KCF3NO3_31070).
Step 3: Dihydrolipoylprotein <=> Lipoylprotein. Dihydrolipoylprotein + NAD+ <=> Lipoylprotein + NADH + H+ (R03815, EC 1.8.1.4). Catalysed by dihydrolipoyl dehydrogenase: lpdA_1, lpdA_2, lpdA_3.
Step 4: From the substrate of step 2: Glycine + Tetrahydrofolate <=> Ammonia + 5,10-Methylenetetrahydrofolate. Glycine + Tetrahydrofolate + NAD+ <=> 5,10-Methylenetetrahydrofolate + Ammonia + CO2 + NADH + H+ (R01221, EC 1.4.1.27). Catalysed by glycine cleavage system P protein (glycine dehydrogenase): gcvP; dihydrolipoyl dehydrogenase: lpdA_1, lpdA_2, lpdA_3; glycine cleavage system T protein (aminomethyltransferase): gcvT; glycine cleavage system H protein: gcvH (KCF3NO3_22590).

dTDP-L-Rha biosynthesis, Glc-1P => dTDP-L-Rha (module M00793, complete in this genome):
Step 1: D-Glucose 1-phosphate <=> dTDP-glucose. dTTP + D-Glucose 1-phosphate <=> Diphosphate + dTDP-glucose (R02328, EC 2.7.7.24). Catalysed by glucose-1-phosphate thymidylyltransferase: rfbA (KCF3NO3_19480).
Step 2: dTDP-glucose <=> dTDP-4-oxo-6-deoxy-D-glucose. dTDP-glucose <=> dTDP-4-oxo-6-deoxy-D-glucose + H2O (R06513, EC 4.2.1.46). Catalysed by dTDP-glucose 4,6-dehydratase: rfbB (KCF3NO3_19500).
Step 3: dTDP-4-oxo-6-deoxy-D-glucose <=> dTDP-4-dehydro-beta-L-rhamnose (R06514, EC 5.1.3.13). Catalysed by dTDP-4-dehydrorhamnose 3,5-epimerase: rfbC (KCF3NO3_05100).
Step 4: dTDP-4-dehydro-beta-L-rhamnose <=> dTDP-L-rhamnose. dTDP-L-rhamnose + NADP+ <=> dTDP-4-dehydro-beta-L-rhamnose + NADPH + H+ (R02777, EC 1.1.1.133). Catalysed by dTDP-4-dehydrorhamnose reductase: rfbD (KCF3NO3_11250).

Lipoic acid biosynthesis, plants and bacteria, octanoyl-ACP => dihydrolipoyl-E2/H (module M00881, complete in this genome):
Step 1: Octanoyl-[acp] <=> [Lipoyl-carrier protein E2]-N6-octanoyl-L-lysine. Octanoyl-[acp] + Lipoyl-carrier protein E2 <=> [Lipoyl-carrier protein E2]-N6-octanoyl-L-lysine + Acyl-carrier protein (R12427, EC 2.3.1.181). Catalysed by lipoyl(octanoyl) transferase: lipB (KCF3NO3_30590).
Step 2: [Lipoyl-carrier protein E2]-N6-octanoyl-L-lysine <=> Enzyme N6-(dihydrolipoyl)lysine. [Lipoyl-carrier protein E2]-N6-octanoyl-L-lysine + [Fe-S] cluster scaffold protein carrying a [4Fe-4S]2+ cluster + 2 S-Adenosyl-L-methionine + 2 Reduced [2Fe-2S] ferredoxin + 8 H+ <=> Enzyme N6-(dihydrolipoyl)lysine + [Fe-S] cluster scaffold protein + 2 Hydrogen sulfide + 4 Fe2+ + 2 L-Methionine + 2 5'-Deoxyadenosine + 2 Oxidized [2Fe-2S] ferredoxin (R12423, EC 2.8.1.8). Catalysed by lipoyl synthase: lipA (KCF3NO3_27830).
Step 3: From the substrate of step 1: Octanoyl-[acp] <=> [Glycine cleavage system H]-N6-octanoyl-L-lysine. Octanoyl-[acp] + Glycine cleavage system H <=> [Glycine cleavage system H]-N6-octanoyl-L-lysine + Acyl-carrier protein (R12428, EC 2.3.1.181). Catalysed by lipoyl(octanoyl) transferase: lipB.
Step 4: [Glycine cleavage system H]-N6-octanoyl-L-lysine <=> Dihydrolipoylprotein. [Glycine cleavage system H]-N6-octanoyl-L-lysine + [Fe-S] cluster scaffold protein carrying a [4Fe-4S]2+ cluster + 2 S-Adenosyl-L-methionine + 2 Reduced [2Fe-2S] ferredoxin + 8 H+ <=> Dihydrolipoylprotein + [Fe-S] cluster scaffold protein + 2 Hydrogen sulfide + 4 Fe2+ + 2 L-Methionine + 2 5'-Deoxyadenosine + 2 Oxidized [2Fe-2S] ferredoxin (R12424, EC 2.8.1.8). Catalysed by lipoyl synthase: lipA.

Tryptophan biosynthesis, chorismate => tryptophan (module M00023, complete in this genome):
Step 1: Chorismate <=> Anthranilate. Chorismate + Ammonia <=> Anthranilate + Pyruvate + H2O (R00985, EC 4.1.3.27). Catalysed by anthranilate synthase component II: KCF3NO3_30670. Alternatively: Chorismate + L-Glutamine <=> Anthranilate + Pyruvate + L-Glutamate (R00986, EC 4.1.3.27). Catalysed by anthranilate synthase component II: KCF3NO3_30670.
Step 2: Anthranilate <=> N-(5-Phospho-D-ribosyl)anthranilate. Reaction R01073.
Step 3: N-(5-Phospho-D-ribosyl)anthranilate <=> 1-(2-Carboxyphenylamino)-1-deoxy-D-ribulose 5-phosphate. Reaction R03509.
Step 4: 1-(2-Carboxyphenylamino)-1-deoxy-D-ribulose 5-phosphate <=> Indoleglycerol phosphate. Reaction R03508.
Step 5: Indoleglycerol phosphate <=> L-Tryptophan. L-Serine + Indoleglycerol phosphate <=> L-Tryptophan + D-Glyceraldehyde 3-phosphate + H2O (R02722, EC 4.2.1.20). Catalysed by tryptophan synthase alpha chain: trpA (KCF3NO3_30600).

CMP-KDO biosynthesis, ribulose-5P => CMP-KDO (module M00063, complete in this genome):
Step 1: D-Ribulose 5-phosphate <=> D-Arabinose 5-phosphate. Reaction R01530.
Step 2: D-Arabinose 5-phosphate <=> 3-Deoxy-D-manno-octulosonate 8-phosphate. 3-Deoxy-D-manno-octulosonate 8-phosphate + Orthophosphate <=> Phosphoenolpyruvate + D-Arabinose 5-phosphate + H2O (R03254, EC 2.5.1.55). Catalysed by 2-dehydro-3-deoxyphosphooctonate aldolase (KDO 8-P synthase): kdsA (KCF3NO3_41190).
Step 3: 3-Deoxy-D-manno-octulosonate 8-phosphate <=> 3-Deoxy-D-manno-octulosonate. 3-Deoxy-D-manno-octulosonate 8-phosphate + H2O <=> 3-Deoxy-D-manno-octulosonate + Orthophosphate (R03350, EC 3.1.3.45). Catalysed by 3-deoxy-D-manno-octulosonate 8-phosphate phosphatase (KDO 8-P phosphatase): KCF3NO3_15690.
Step 4: 3-Deoxy-D-manno-octulosonate <=> CMP-3-deoxy-D-manno-octulosonate. CTP + 3-Deoxy-D-manno-octulosonate <=> Diphosphate + CMP-3-deoxy-D-manno-octulosonate (R03351, EC 2.7.7.38). Catalysed by 3-deoxy-manno-octulosonate cytidylyltransferase (CMP-KDO synthetase): kdsB (KCF3NO3_41410).

Pentose phosphate pathway, non-oxidative phase, fructose-6P => ribose-5P (module M00007, complete in this genome):
Step 1: D-Fructose 6-phosphate + D-Glyceraldehyde 3-phosphate <=> D-Erythrose 4-phosphate + D-Xylulose 5-phosphate. Reaction R01067.
Step 2: D-Erythrose 4-phosphate + D-Fructose 6-phosphate <=> Sedoheptulose 7-phosphate + D-Glyceraldehyde 3-phosphate. Sedoheptulose 7-phosphate + D-Glyceraldehyde 3-phosphate <=> D-Erythrose 4-phosphate + D-Fructose 6-phosphate (R08575, EC 2.2.1.2). Catalysed by transaldolase: fsa (KCF3NO3_43050).
Step 3: Sedoheptulose 7-phosphate + D-Glyceraldehyde 3-phosphate <=> D-Ribose 5-phosphate + D-Xylulose 5-phosphate. Reaction R01641.
Step 4: D-Xylulose 5-phosphate <=> D-Ribulose 5-phosphate. D-Ribulose 5-phosphate <=> D-Xylulose 5-phosphate (R01529, EC 5.1.3.1). Catalysed by ribulose-phosphate 3-epimerase: rpe (KCF3NO3_35930).
Step 5: D-Ribulose 5-phosphate <=> D-Ribose 5-phosphate. D-Ribose 5-phosphate <=> D-Ribulose 5-phosphate (R01056, EC 5.3.1.6). Catalysed by ribose 5-phosphate isomerase B: rpiB (KCF3NO3_15780).

Biotin biosynthesis, pimeloyl-ACP/CoA => biotin (module M00123, complete in this genome):
Step 1: Pimeloyl-[acyl-carrier protein] <=> 8-Amino-7-oxononanoate. Reaction R10124.
Step 2: New starting compound: Pimeloyl-CoA <=> 8-Amino-7-oxononanoate. Reaction R03210.
Step 3: 8-Amino-7-oxononanoate <=> 7,8-Diaminononanoate. S-Adenosyl-L-methionine + 8-Amino-7-oxononanoate <=> S-Adenosyl-4-methylthio-2-oxobutanoate + 7,8-Diaminononanoate (R03231, EC 2.6.1.62). Catalysed by adenosylmethionine---8-amino-7-oxononanoate aminotransferase: bioA (KCF3NO3_39760).
Step 4: 7,8-Diaminononanoate <=> Dethiobiotin. ATP + 7,8-Diaminononanoate + CO2 <=> ADP + Orthophosphate + Dethiobiotin (R03182, EC 6.3.3.3). Catalysed by dethiobiotin synthetase: bioD (KCF3NO3_39730).
Step 5: Dethiobiotin <=> Biotin. Dethiobiotin + Sulfur donor + 2 S-Adenosyl-L-methionine + 2 e- + 2 H+ <=> Biotin + 2 L-Methionine + 2 5'-Deoxyadenosine (R01078, EC 2.8.1.6). Catalysed by biotin synthase: bioB (KCF3NO3_39740).

Leucine biosynthesis, 2-oxoisovalerate => 2-oxoisocaproate (module M00432, complete in this genome):
Step 1: 3-Methyl-2-oxobutanoic acid + Acetyl-CoA <=> alpha-Isopropylmalate. Reaction R01213.
Step 2: alpha-Isopropylmalate => (2R,3S)-3-Isopropylmalate. alpha-Isopropylmalate <=> 2-Isopropylmaleate + H2O (R03968, EC 4.2.1.33). Catalysed by 3-isopropylmalate/(R)-2-methylmalate dehydratase large subunit: leuC (KCF3NO3_38760); 3-isopropylmalate/(R)-2-methylmalate dehydratase small subunit: leuD (KCF3NO3_38770). Then: (2R,3S)-3-Isopropylmalate <=> 2-Isopropylmaleate + H2O (R04001, EC 4.2.1.33). Catalysed by 3-isopropylmalate/(R)-2-methylmalate dehydratase large subunit: leuC; 3-isopropylmalate/(R)-2-methylmalate dehydratase small subunit: leuD.
Step 3: (2R,3S)-3-Isopropylmalate <=> 4-Methyl-2-oxopentanoate. (2R,3S)-3-Isopropylmalate + NAD+ <=> (2S)-2-Isopropyl-3-oxosuccinate + NADH + H+ (R04426, EC 1.1.1.85). Catalysed by 3-isopropylmalate dehydrogenase: leuB (KCF3NO3_38780). Then: 4-Methyl-2-oxopentanoate + CO2 <=> (2S)-2-Isopropyl-3-oxosuccinate (R01652). Non-enzymatic.

Proline metabolism (module M00972, complete in this genome):
Step 1: L-Ornithine <=> L-Glutamate 5-semialdehyde. L-Ornithine + 2-Oxoglutarate <=> L-Glutamate 5-semialdehyde + L-Glutamate (R00667, EC 2.6.1.13). Catalysed by ornithine--oxo-acid transaminase: rocD (KCF3NO3_10560).
Step 2: L-Glutamate 5-semialdehyde <=> (S)-1-Pyrroline-5-carboxylate. L-Glutamate 5-semialdehyde <=> (S)-1-Pyrroline-5-carboxylate + H2O (R03314). Non-enzymatic.
Step 3: (S)-1-Pyrroline-5-carboxylate <=> L-Proline. L-Proline + NAD+ <=> (S)-1-Pyrroline-5-carboxylate + NADH + H+ (R01248, EC 1.5.1.2). Catalysed by pyrroline-5-carboxylate reductase: proC (KCF3NO3_07070). Alternatively: L-Proline + NADP+ <=> (S)-1-Pyrroline-5-carboxylate + NADPH + H+ (R01251, EC 1.5.1.2). Catalysed by pyrroline-5-carboxylate reductase: proC.
Step 4: L-Proline <=> (S)-1-Pyrroline-5-carboxylate. Reaction R01253.
